Valine, leucine, and isoleucine metabolism in Lactobacillus paracasei Zhang
Subsystem of AGORA2 Lactobacillus paracasei Zhang, a genome-scale metabolic model of Lactobacillus paracasei Zhang, version 2.01. It holds 28 reactions and 13 genes.
Reactions are grouped by the subsystem they have in other AGORA2 strains.

1. (S)-2-methylbutanoyl-CoA:enzyme N6-(dihydrolipoyl)lysine S-(2-methylbutanoyl)transferase (2MEBCOADH), EC 2.3.1.168
   2-methylbutanoyl-CoA(4-) + dihydrolipoamide ⇌ S-(2-Methylbutanoyl)-dihydrolipoamide + Coenzyme A  (cytoplasm)
   Genes: LCAZH_RS06895

2. 3-methylbutanoyl-CoA:enzyme N6-(dihydrolipoyl)lysine (3MEBCOADH), EC 2.3.1.168
   dihydrolipoamide + Isovaleryl-CoA ⇌ S-(2-Methylbutanoyl)-dihydrolipoamide + Coenzyme A  (cytoplasm)
   Genes: LCAZH_RS06895

3. LPAMMBT2, EC 1.2.4.4
   2-Methyl-1-hydroxybutyl-TPP + lipoamide ⇌ S-(2-Methylbutanoyl)-dihydrolipoamide + Thiamine diphosphate  (cytoplasm)
   Genes: LCAZH_RS06900 and LCAZH_RS06905

4. Branched-chain alpha-keto acid dehydrogenase, E1 component, beta subunit (EC 1.2.4.4) (3MOBDC2)
   3-methyl-2-oxobutanoate + proton + Thiamine diphosphate → 2-Methyl-1-hydroxypropyl-TPP + Carbon dioxide  (cytoplasm)
   Genes: LCAZH_RS06900 and LCAZH_RS06905

5. LPAMMPT, EC 1.2.4.4
   2-Methyl-1-hydroxypropyl-TPP + lipoamide ⇌ S-(2-Methylpropanoyl)-dihydrolipoamide + Thiamine diphosphate  (cytoplasm)
   Genes: LCAZH_RS06900 and LCAZH_RS06905

6. 2-methylpropanoyl-coa[c]:enzyme N6-(dihydrolipoyl)lysine (DHLCOALT), EC 2.3.1.168
   dihydrolipoamide + isobutyryl-CoA(4-) ⇌ S-(2-Methylpropanoyl)-dihydrolipoamide + Coenzyme A  (cytoplasm)
   Genes: LCAZH_RS06895

7. 3 methyl 2 oxopentanoate decarboxylase (3MOPDC2), EC 1.2.4.4
   3-methyl-2-oxopentanoate + proton + Thiamine diphosphate → 2-Methyl-1-hydroxybutyl-TPP + Carbon dioxide  (cytoplasm)
   Genes: LCAZH_RS06905 and LCAZH_RS06900

8. 4-methyl-2-oxopentanoate decarboxylase (4MOPDC2), EC 1.2.4.4
   4-methyl-2-oxopentanoate + proton + Thiamine diphosphate → 3-Methyl-1-hydroxybutyl-TPP + Carbon dioxide  (cytoplasm)
   Genes: LCAZH_RS06905 and LCAZH_RS06900

9. LPAMMBT, EC 1.2.4.4
   3-Methyl-1-hydroxybutyl-TPP + lipoamide ⇌ S-(3-Methylbutanoyl)-dihydrolipoamide + Thiamine diphosphate  (cytoplasm)
   Genes: LCAZH_RS06900 and LCAZH_RS06905

10. pyruvatethiamin diphosphate acetaldehydetransferase (ACLS_a), EC 2.2.1.6
   proton + Pyruvate + Thiamine diphosphate → Carbon dioxide + Hydroxy ethyl Thiamin diphosphate  (cytoplasm)
   Genes: LCAZH_RS08800 or (LCAZH_RS06275 and LCAZH_RS06270) or WP_003570709.1

11. Lipoamide synthase (LPAMS), EC 1.2.4.1
   S-Acetyldihydrolipoamide + Thiamine diphosphate → Hydroxy ethyl Thiamin diphosphate + lipoamide  (cytoplasm)
   Genes: LCAZH_RS06270 and LCAZH_RS06275

12. acetolactate synthase (ACLS), EC 2.2.1.6
   proton + 2 Pyruvate → (S)-2-Acetolactate + Carbon dioxide  (cytoplasm)
   Genes: WP_003570709.1

13. ketol-acid reductoisomerase (2,3-dihydroxy-3-methylbutanoate) (KARA1), EC 1.1.1.86
   (R)-2,3-Dihydroxy-3-methylbutanoate + Nicotinamide adenine dinucleotide phosphate ⇌ (S)-2-Acetolactate + proton + Nicotinamide adenine dinucleotide phosphate - reduced  (cytoplasm)

14. dihydroxy-acid dehydratase (2,3-dihydroxy-3-methylbutanoate) (DHAD1), EC 4.2.1.9
   (R)-2,3-Dihydroxy-3-methylbutanoate → 3-methyl-2-oxobutanoate + Water  (cytoplasm)

15. 2-isopropylmalate synthase (IPPS), EC 4.1.3.12
   3-methyl-2-oxobutanoate + Acetyl-CoA + Water → 3-Carboxy-3-hydroxy-4-methylpentanoate + Coenzyme A + proton  (cytoplasm)

16. 2-isopropylmalate hydratase (IPPMIb), EC 4.2.1.33
   2-Isopropylmaleate + Water ⇌ 3-Carboxy-3-hydroxy-4-methylpentanoate  (cytoplasm)

17. Valine Transaminase (VALTA), EC 2.6.1.42, 2.6.1.6
   2-Oxoglutarate + L-valine ⇌ 3-methyl-2-oxobutanoate + L-glutamate  (cytoplasm)
   Genes: 498216.5.1862_18.peg

18. Isoleucine Transaminase (ILETA), EC 2.6.1.42
   2-Oxoglutarate + L-isoleucine ⇌ 3-methyl-2-oxopentanoate + L-glutamate  (cytoplasm)
   Genes: 498216.5.1862_18.peg

19. Leucine Transaminase (LEUTA), EC 2.6.1.42, 2.6.1.6, 2.6.1.67
   2-Oxoglutarate + L-leucine ⇌ 4-methyl-2-oxopentanoate + L-glutamate  (cytoplasm)
   Genes: 498216.5.1862_18.peg

20. 3 hydroxyisobutyrate dehydrogenase (HIBD), EC 1.1.1.31
   3-hydroxy-2-methylpropanoate + Nicotinamide adenine dinucleotide → 2-methyl-3-oxopropanoate + proton + Nicotinamide adenine dinucleotide - reduced  (cytoplasm)
   Genes: LCAZH_RS13615 or WP_003571944.1 or WP_003571944.1 or LCAZH_RS13615

21. methylmalonate-semialdehyde dehydrogenase (MMSAD1), EC 1.2.1.27
   2-methyl-3-oxopropanoate + Coenzyme A + Nicotinamide adenine dinucleotide → Carbon dioxide + Nicotinamide adenine dinucleotide - reduced + Propanoyl-CoA  (cytoplasm)
   Genes: LCAZH_RS01425

22. 3-isopropylmalate dehydrogenase (EC 1.1.1.85) (IPMDr)
   3-Carboxy-2-hydroxy-4-methylpentanoate + Nicotinamide adenine dinucleotide ⇌ 3-Carboxy-4-methyl-2-oxopentanoate + proton + Nicotinamide adenine dinucleotide - reduced  (cytoplasm)

23. 2-Oxo-4-methyl-3-carboxypentanoate decarboxylation (OMCDC), EC 1.1.1.85
   3-Carboxy-4-methyl-2-oxopentanoate + proton → 4-methyl-2-oxopentanoate + Carbon dioxide  (cytoplasm)

24. 3-isopropylmalate dehydratase (IPPMIa), EC 4.2.1.33
   3-Carboxy-2-hydroxy-4-methylpentanoate ⇌ 2-Isopropylmaleate + Water  (cytoplasm)

25. ketol-acid reductoisomerase (2-Acetolactate) (KARA2), EC 1.1.1.86
   (S)-2-Aceto-2-hydroxybutanoate + proton + Nicotinamide adenine dinucleotide phosphate - reduced ⇌ (R)-2,3-Dihydroxy-3-methylpentanoate + Nicotinamide adenine dinucleotide phosphate  (cytoplasm)

26. Dihydroxy-acid dehydratase (2,3-dihydroxy-3-methylpentanoate) (DHAD2), EC 4.2.1.9
   (R)-2,3-Dihydroxy-3-methylpentanoate → 3-methyl-2-oxopentanoate + Water  (cytoplasm)

27. 2-Methylacetyl-CoA thiolase (MACCOAT), EC 2.3.1.16
   2-methylacetoacetyl-CoA(4-) + Coenzyme A → Acetyl-CoA + Propanoyl-CoA  (cytoplasm)
   Genes: WP_013245837.1 or LCAZH_RS08530

28. methylmalonate-semialdehyde dehydrogenase (malonic semialdehyde) (MMSAD3), EC 1.2.1.27
   Coenzyme A + 3-oxopropanoate + Nicotinamide adenine dinucleotide → Acetyl-CoA + Carbon dioxide + Nicotinamide adenine dinucleotide - reduced  (cytoplasm)
   Genes: LCAZH_RS01425